Pathway: Metabolic pathways - Bifidobacterium longum subsp. longum GT15 (part 3 of 4)
KEGG pathway blz01100
Organism: Bifidobacterium longum subsp. longum GT15 (Prokaryotes > Bacteria > Actinomycetota > Bifidobacterium)
The steps and any description are KEGG's general ones. This genome's genes are matched to them by orthology.
Only part of this genome's gene assignments is listed here.

Further reactions:
* 3-Ketopimeloyl-[acp] methyl ester <=> 3-Hydroxypimeloyl-[acp] methyl ester. 3-Ketopimeloyl-[acp] methyl ester + NADPH + H+ <=> 3-Hydroxypimeloyl-[acp] methyl ester + NADP+ (R10120, EC 1.1.1.100). Catalysed by 3-oxoacyl-[acyl-carrier protein] reductase: BLGT_00925.
* Guanosine <=> alpha-D-Ribose 1-phosphate. Guanosine + Orthophosphate <=> Guanine + alpha-D-Ribose 1-phosphate (R02147, EC 2.4.2.1). Catalysed by purine-nucleoside/S-methyl-5'-thioadenosine phosphorylase / adenosine deaminase: BLGT_01895.
* Riboflavin <=> FMN. ATP + Riboflavin <=> ADP + FMN (R00549, EC 2.7.1.26). Catalysed by riboflavin kinase / FMN adenylyltransferase: BLGT_08775.
* FMN <=> FAD. ATP + FMN <=> Diphosphate + FAD (R00161, EC 2.7.7.2). Catalysed by riboflavin kinase / FMN adenylyltransferase: BLGT_08775.
* 1-Deoxy-D-xylulose 5-phosphate + Iminoglycine + Thiocarboxy-[sulfur-carrier protein] <=> 2-[(2R,5Z)-2-Carboxy-4-methylthiazol-5(2H)-ylidene]ethyl phosphate. 1-Deoxy-D-xylulose 5-phosphate + Iminoglycine + Thiocarboxy-[sulfur-carrier protein] <=> 2-[(2R,5Z)-2-Carboxy-4-methylthiazol-5(2H)-ylidene]ethyl phosphate + Sulfur-carrier protein + 2 H2O (R10247, EC 2.8.1.10). Catalysed by thiazole synthase: BLGT_03685.
* Aminoimidazole ribotide <=> 4-Amino-2-methyl-5-(phosphooxymethyl)pyrimidine. Aminoimidazole ribotide + S-Adenosyl-L-methionine <=> 4-Amino-2-methyl-5-(phosphooxymethyl)pyrimidine + 5'-Deoxyadenosine + L-Methionine + Formate + CO (R03472, EC 4.1.99.17). Catalysed by phosphomethylpyrimidine synthase: BLGT_07135.
* 1,4-Dihydroxy-2-naphthoate + all-trans-Polyprenyl diphosphate <=> Demethylmenaquinol. all-trans-Polyprenyl diphosphate + 1,4-Dihydroxy-2-naphthoate <=> Demethylmenaquinol + Diphosphate + CO2 (R10757, EC 2.5.1.74). Catalysed by 1,4-dihydroxy-2-naphthoate polyprenyltransferase: BLGT_08600.
* Xylitol <=> D-Xylulose. Xylitol + NAD+ <=> D-Xylulose + NADH + H+ (R01896, EC 1.1.1.9). Catalysed by D-xylulose reductase: BLGT_09010.
* D-Xylulose <=> D-Xylulose 5-phosphate. ATP + D-Xylulose <=> ADP + D-Xylulose 5-phosphate (R01639, EC 2.7.1.17). Catalysed by xylulokinase: BLGT_07015, BLGT_08260.
* (Z)-But-2-ene-1,2,3-tricarboxylate <=> (2S,3R)-3-Hydroxybutane-1,2,3-tricarboxylate. (2S,3R)-3-Hydroxybutane-1,2,3-tricarboxylate <=> (Z)-But-2-ene-1,2,3-tricarboxylate + H2O (R04425, EC 4.2.1.99). Catalysed by aconitate hydratase A / 2-methylisocitrate dehydratase: BLGT_06450.
* L-Leucine <=> 4-Methyl-2-oxopentanoate. L-Leucine + 2-Oxoglutarate <=> 4-Methyl-2-oxopentanoate + L-Glutamate (R01090, EC 2.6.1.42). Catalysed by branched-chain amino acid aminotransferase: BLGT_04825.
* Oxaloacetate <=> L-Aspartate. L-Aspartate + 2-Oxoglutarate <=> Oxaloacetate + L-Glutamate (R00355, EC 2.6.1.1). Catalysed by aspartate aminotransferase: BLGT_09405; aspartate aminotransferase: BLGT_05140.
* Pyruvate <=> L-Alanine. L-Alanine + 2-Oxoglutarate <=> Pyruvate + L-Glutamate (R00258, EC 2.6.1.2). Catalysed by alanine-synthesizing transaminase: BLGT_05590.
* Indoleglycerol phosphate <=> Indole. Indoleglycerol phosphate <=> Indole + D-Glyceraldehyde 3-phosphate (R02340, EC 4.2.1.20). Catalysed by tryptophan synthase alpha chain: BLGT_05350; tryptophan synthase beta chain: BLGT_05345.
* 5,10-Methylenetetrahydrofolate <=> 5-Methyltetrahydrofolate. 5-Methyltetrahydrofolate + NAD+ <=> 5,10-Methylenetetrahydrofolate + NADH + H+ (R07168, EC 1.5.1.54). Catalysed by methylenetetrahydrofolate reductase (NADH): BLGT_05065.
* 2-Oxo-3-hydroxy-4-phosphobutanoate <=> O-Phospho-4-hydroxy-L-threonine. O-Phospho-4-hydroxy-L-threonine + 2-Oxoglutarate <=> 2-Oxo-3-hydroxy-4-phosphobutanoate + L-Glutamate (R05085, EC 2.6.1.52). Catalysed by phosphoserine aminotransferase: BLGT_08575.
* Adenosine <=> Inosine. Adenosine + H2O <=> Inosine + Ammonia (R01560, EC 3.5.4.4). Catalysed by purine-nucleoside/S-methyl-5'-thioadenosine phosphorylase / adenosine deaminase: BLGT_01895.
* Inosine <=> Hypoxanthine. Inosine + Orthophosphate <=> Hypoxanthine + alpha-D-Ribose 1-phosphate (R01863, EC 2.4.2.1). Catalysed by purine-nucleoside/S-methyl-5'-thioadenosine phosphorylase / adenosine deaminase: BLGT_01895.
* Thiamine <=> Thiamin diphosphate. ATP + Thiamine <=> AMP + Thiamin diphosphate (R00619, EC 2.7.6.2). Catalysed by thiamine pyrophosphokinase: BLGT_06610.
* 2-trans,6-trans-Farnesal <=> Farnesoic acid. 2-trans,6-trans-Farnesal + NAD+ + H2O <=> Farnesoic acid + NADH + H+ (R08146, EC 1.2.1.3). Catalysed by aldehyde dehydrogenase (NAD+): BLGT_03340.
* 3-Ureidopropionate <=> beta-Alanine. 3-Ureidopropionate + H2O <=> beta-Alanine + CO2 + Ammonia (R00905, EC 3.5.1.6). Catalysed by beta-ureidopropionase: BLGT_02085.
* (R)-3-Ureidoisobutyrate <=> (R)-3-Amino-2-methylpropanoate. (R)-3-Ureidoisobutyrate + H2O <=> (R)-3-Amino-2-methylpropanoate + CO2 + Ammonia (R04666, EC 3.5.1.6). Catalysed by beta-ureidopropionase: BLGT_02085.
* L-Histidine <=> Urocanate. L-Histidine <=> Urocanate + Ammonia (R01168, EC 4.3.1.3). Catalysed by histidine ammonia-lyase: BLGT_09605.
* L-Threonine <=> 2-Oxobutanoate. L-Threonine <=> 2-Oxobutanoate + Ammonia (R00996, EC 4.3.1.19). Catalysed by threonine dehydratase: BLGT_00020.
* Ammonia <=> L-Glutamine. ATP + L-Glutamate + Ammonia <=> ADP + Orthophosphate + L-Glutamine (R00253, EC 6.3.1.2). Catalysed by glutamine synthetase: BLGT_03580, BLGT_06975.
* Very-long-chain acyl-CoA <=> Very-long-chain alpha-carboxyacyl-CoA. ATP + Very-long-chain acyl-CoA + HCO3- <=> ADP + Orthophosphate + Very-long-chain alpha-carboxyacyl-CoA (R13256, EC 6.4.1.-). Catalysed by acetyl-CoA/propionyl-CoA/long-chain acyl-CoA carboxylase, biotin carboxylase, biotin carboxyl carrier protein: BLGT_03240, BLGT_09310.
* Chorismate <=> Anthranilate. Chorismate + Ammonia <=> Anthranilate + Pyruvate + H2O (R00985, EC 4.1.3.27). Catalysed by anthranilate synthase component I: BLGT_05710.
* Chorismate <=> Anthranilate. Chorismate + L-Glutamine <=> Anthranilate + Pyruvate + L-Glutamate (R00986, EC 4.1.3.27). Catalysed by anthranilate synthase component I: BLGT_05710.
* Anthranilate <=> N-(5-Phospho-D-ribosyl)anthranilate. N-(5-Phospho-D-ribosyl)anthranilate + Diphosphate <=> Anthranilate + 5-Phospho-alpha-D-ribose 1-diphosphate (R01073, EC 2.4.2.18). Catalysed by anthranilate phosphoribosyltransferase: BLGT_06320.
* N-(5-Phospho-D-ribosyl)anthranilate <=> 1-(2-Carboxyphenylamino)-1-deoxy-D-ribulose 5-phosphate (R03509, EC 5.3.1.24). Catalysed by phosphoribosylanthranilate isomerase: BLGT_07950; phosphoribosyl isomerase A: BLGT_06985.
* Indoleglycerol phosphate <=> L-Tryptophan. L-Serine + Indoleglycerol phosphate <=> L-Tryptophan + D-Glyceraldehyde 3-phosphate + H2O (R02722, EC 4.2.1.20). Catalysed by tryptophan synthase alpha chain: BLGT_05350; tryptophan synthase beta chain: BLGT_05345.
* O-Phospho-L-homoserine <=> L-Threonine. O-Phospho-L-homoserine + H2O <=> L-Threonine + Orthophosphate (R01466, EC 4.2.3.1). Catalysed by threonine synthase: BLGT_03790.
* Pantothenate <=> D-4'-Phosphopantothenate. ATP + Pantothenate <=> ADP + D-4'-Phosphopantothenate (R03018, EC 2.7.1.33). Catalysed by type III pantothenate kinase: BLGT_03060.
* Dephospho-CoA <=> CoA. ATP + Dephospho-CoA <=> ADP + CoA (R00130, EC 2.7.1.24). Catalysed by dephospho-CoA kinase: BLGT_04005.
* L-Ribulose 5-phosphate <=> D-Xylulose 5-phosphate (R05850, EC 5.1.3.4). Catalysed by L-ribulose-5-phosphate 4-epimerase: BLGT_02310.
* L-Serine <=> Pyruvate. L-Serine <=> Pyruvate + Ammonia (R00220, EC 4.3.1.17, 4.3.1.19). Catalysed by L-serine dehydratase: BLGT_03875; threonine dehydratase: BLGT_00020.
* 3-Aminopropanal <=> beta-Alanine. 3-Aminopropanal + NAD+ + H2O <=> beta-Alanine + NADH + H+ (R00904, EC 1.2.1.3). Catalysed by aldehyde dehydrogenase (NAD+): BLGT_03340.
* dTDP-glucose <=> dTDP-4-oxo-6-deoxy-D-glucose. dTDP-glucose <=> dTDP-4-oxo-6-deoxy-D-glucose + H2O (R06513, EC 4.2.1.46). Catalysed by dTDP-glucose 4,6-dehydratase: BLGT_09650.
* L-Glutamate + L-Cysteine <=> gamma-L-Glutamyl-L-cysteine. ATP + L-Glutamate + L-Cysteine <=> ADP + Orthophosphate + gamma-L-Glutamyl-L-cysteine (R00894, EC 6.3.2.2). Catalysed by glutamate---cysteine ligase: BLGT_08025.
* Decaprenol phosphate + UDP-N-acetyl-D-glucosamine <=> GlcNAc-pyrophosphoryldecaprenol. UDP-N-acetyl-D-glucosamine + Decaprenol phosphate <=> UMP + GlcNAc-pyrophosphoryldecaprenol (R12075, EC 2.7.8.35). Catalysed by UDP-GlcNAc:undecaprenyl-phosphate/decaprenyl-phosphate GlcNAc-1-phosphate transferase: BLGT_08195.
* 1D-myo-Inositol 3-phosphate <=> myo-Inositol. 1D-myo-Inositol 3-phosphate + H2O <=> myo-Inositol + Orthophosphate (R01187, EC 3.1.3.25). Catalysed by myo-inositol-1(or 4)-monophosphatase: BLGT_07830.
* N4-Acetylaminobutanal <=> 4-Acetamidobutanoate. N4-Acetylaminobutanal + NAD+ + H2O <=> 4-Acetamidobutanoate + NADH + H+ (R05050, EC 1.2.1.3). Catalysed by aldehyde dehydrogenase (NAD+): BLGT_03340.
* Dihydrolipoylprotein <=> Lipoylprotein. Dihydrolipoylprotein + NAD+ <=> Lipoylprotein + NADH + H+ (R03815, EC 1.8.1.4). Catalysed by dihydrolipoyl dehydrogenase: BLGT_03590.
* 1-Acyl-sn-glycerol 3-phosphate <=> Phosphatidate. Phosphatidate + CoA <=> 1-Acyl-sn-glycerol 3-phosphate + Acyl-CoA (R02241, EC 2.3.1.51). Catalysed by 1-acyl-sn-glycerol-3-phosphate acyltransferase: BLGT_06305.
* 2,5-Dioxopentanoate <=> 2-Oxoglutarate. 2,5-Dioxopentanoate + NADP+ + H2O <=> 2-Oxoglutarate + NADPH + H+ (R00264, EC 1.2.1.3). Catalysed by aldehyde dehydrogenase (NAD+): BLGT_03340.
* (S)-1-Pyrroline-5-carboxylate <=> L-Proline. L-Proline + NAD+ <=> (S)-1-Pyrroline-5-carboxylate + NADH + H+ (R01248, EC 1.5.1.2). Catalysed by pyrroline-5-carboxylate reductase: BLGT_04395.
* Pectin <=> Pectate. Pectin + n H2O <=> n Methanol + Pectate (R02362, EC 3.1.1.11). Catalysed by pectinesterase: BLGT_00340.
* Phosphatidate <=> CDP-diacylglycerol. CTP + Phosphatidate <=> Diphosphate + CDP-diacylglycerol (R01799, EC 2.7.7.41). Catalysed by phosphatidate cytidylyltransferase: BLGT_05735.
* L-Arogenate <=> L-Phenylalanine. L-Arogenate <=> L-Phenylalanine + H2O + CO2 (R00691, EC 4.2.1.51). Catalysed by chorismate mutase / prephenate dehydratase: BLGT_06520.
* UDP-alpha-D-galactose <=> UDP-alpha-D-galactofuranose (R00505, EC 5.4.99.9). Catalysed by UDP-galactopyranose mutase: BLGT_09640.
* Hexadecanoic acid <=> Palmitoyl-CoA. ATP + Hexadecanoic acid + CoA <=> AMP + Palmitoyl-CoA + Diphosphate (R01280, EC 6.2.1.3). Catalysed by long-chain-fatty-acid---CoA ligase: BLGT_02345, BLGT_05765, BLGT_08060.
* D-Ribose 5-phosphate <=> 5-Phospho-alpha-D-ribose 1-diphosphate. ATP + D-Ribose 5-phosphate <=> AMP + 5-Phospho-alpha-D-ribose 1-diphosphate (R01049, EC 2.7.6.1). Catalysed by ribose-phosphate pyrophosphokinase: BLGT_01365, BLGT_04150.
* D-Ribose 5-phosphate + D-Glyceraldehyde 3-phosphate + L-Glutamine <=> Pyridoxal phosphate. D-Ribose 5-phosphate + D-Glyceraldehyde 3-phosphate + L-Glutamine <=> Pyridoxal phosphate + L-Glutamate + 3 H2O + Orthophosphate (R10089, EC 4.3.3.6). Catalysed by pyridoxal 5'-phosphate synthase pdxS subunit: BLGT_03160; pyridoxal 5'-phosphate synthase pdxT subunit: BLGT_03165.
* 2-Oxoadipate <=> Glutaryl-CoA. 2-Oxoadipate + CoA + NAD+ <=> Glutaryl-CoA + CO2 + NADH + H+ (R01933, EC 1.2.1.-). Catalysed by dihydrolipoyl dehydrogenase: BLGT_03590.
* 3-Oxostearoyl-[acp] <=> (3R)-3-Hydroxyoctadecanoyl-[acyl-carrier protein]. 3-Oxostearoyl-[acp] + NADPH + H+ <=> (3R)-3-Hydroxyoctadecanoyl-[acyl-carrier protein] + NADP+ (R07763, EC 1.1.1.100). Catalysed by 3-oxoacyl-[acyl-carrier protein] reductase: BLGT_00925.
* Octanoic acid <=> [Lipoyl-carrier protein E2]-N6-octanoyl-L-lysine. ATP + Octanoic acid + Lipoyl-carrier protein E2 <=> [Lipoyl-carrier protein E2]-N6-octanoyl-L-lysine + AMP + Diphosphate (R12429, EC 6.3.1.20). Catalysed by lipoate---protein ligase: BLGT_02575.
* CoA <=> Acyl-carrier protein. CoA + Apo-[acyl-carrier protein] <=> Adenosine 3',5'-bisphosphate + Acyl-carrier protein (R01625, EC 2.7.8.7). Catalysed by holo-[acyl-carrier protein] synthase: BLGT_09290.
* Propanoyl-CoA <=> Propanoyl phosphate. Propanoyl-CoA + Orthophosphate <=> Propanoyl phosphate + CoA (R00921, EC 2.3.1.8). Catalysed by phosphate acetyltransferase: BLGT_04115.
* Fumarate <=> L-Aspartate. L-Aspartate <=> Fumarate + Ammonia (R00490, EC 4.3.1.1). Catalysed by aspartate ammonia-lyase: BLGT_01820.
* L-Glutamate <=> L-Glutamine. L-Glutamine + H2O <=> L-Glutamate + Ammonia (R00256, EC 6.3.5.5). Catalysed by carbamoyl-phosphate synthase large subunit: BLGT_07380; carbamoyl-phosphate synthase small subunit: BLGT_07385.
* L-Glutamate <=> D-Glutamate (R00260, EC 5.1.1.3). Catalysed by glutamate racemase: BLGT_07290.
* 2-Oxoglutarate <=> L-Glutamate. 2 L-Glutamate + NADP+ <=> L-Glutamine + 2-Oxoglutarate + NADPH + H+ (R00114, EC 1.4.1.13). Catalysed by glutamate synthase (NADPH) large chain: BLGT_04920; glutamate synthase (NADPH) small chain: gltD.
* (4R)-4-Hydroxy-2-oxoglutarate <=> L-erythro-4-Hydroxyglutamate. L-erythro-4-Hydroxyglutamate + 2-Oxoglutarate <=> (4R)-4-Hydroxy-2-oxoglutarate + L-Glutamate (R05052, EC 2.6.1.1). Catalysed by aspartate aminotransferase: BLGT_09405; aspartate aminotransferase: BLGT_05140.
* Pyridoxine <=> Pyridoxine phosphate. ATP + Pyridoxine <=> ADP + Pyridoxine phosphate (R01909, EC 2.7.1.35). Catalysed by pyridoxine kinase: BLGT_04360.
* Glycine <=> L-Threonine. L-Threonine <=> Glycine + Acetaldehyde (R00751, EC 4.1.2.48). Catalysed by threonine aldolase: BLGT_03455.
* Acetaldehyde <=> Acetate. Acetaldehyde + NAD+ + H2O <=> Acetate + NADH + H+ (R00710, EC 1.2.1.3). Catalysed by aldehyde dehydrogenase (NAD+): BLGT_03340.
* Pyruvate <=> Acetyl-CoA. Pyruvate + CoA + NAD+ <=> Acetyl-CoA + CO2 + NADH + H+ (R00209, EC 1.2.1.104). Catalysed by dihydrolipoyl dehydrogenase: BLGT_03590.
* Pyruvate <=> Acetyl-CoA. Acetyl-CoA + Formate <=> CoA + Pyruvate (R00212, EC 2.3.1.54). Catalysed by formate C-acetyltransferase: BLGT_04260.
* Pyruvate <=> (S)-Lactate. (S)-Lactate + NAD+ <=> Pyruvate + NADH + H+ (R00703, EC 1.1.1.27). Catalysed by L-lactate dehydrogenase: ldh (BLGT_05600), BLGT_06945.
* Pyruvate <=> L-Cysteine. L-Cysteine + H2O <=> Hydrogen sulfide + Pyruvate + Ammonia (R00782, EC 4.4.1.13). Catalysed by cysteine-S-conjugate beta-lyase: BLGT_07330; cysteine-S-conjugate beta-lyase: BLGT_07900, BLGT_09505.
* L-Cystine <=> Thiocysteine. L-Cystine + H2O <=> Pyruvate + Ammonia + Thiocysteine (R02408, EC 4.4.1.13). Catalysed by cysteine-S-conjugate beta-lyase: BLGT_07330; cysteine-S-conjugate beta-lyase: BLGT_07900, BLGT_09505.
* L-Cysteate <=> 3-Sulfopyruvate. L-Cysteate + 2-Oxoglutarate <=> 3-Sulfopyruvate + L-Glutamate (R02433, EC 2.6.1.1). Catalysed by aspartate aminotransferase: BLGT_09405; aspartate aminotransferase: BLGT_05140.
* D-Alanine <=> D-Alanyl-D-alanine. ATP + 2 D-Alanine <=> ADP + Orthophosphate + D-Alanyl-D-alanine (R01150, EC 6.3.2.4). Catalysed by D-alanine-D-alanine ligase: BLGT_01785.
* 3-Sulfinylpyruvate <=> 3-Sulfino-L-alanine. 3-Sulfino-L-alanine + 2-Oxoglutarate <=> 3-Sulfinylpyruvate + L-Glutamate (R02619, EC 2.6.1.1). Catalysed by aspartate aminotransferase: BLGT_09405; aspartate aminotransferase: BLGT_05140.
* L-Cysteine + [Enzyme]-cysteine <=> [Enzyme]-S-sulfanylcysteine. [Enzyme]-cysteine + L-Cysteine <=> [Enzyme]-S-sulfanylcysteine + L-Alanine (R07460, EC 2.8.1.7). Catalysed by cysteine desulfurase: BLGT_06540.
* Mercaptopyruvate <=> L-Cysteine. L-Cysteine + 2-Oxoglutarate <=> Mercaptopyruvate + Glutamate (R00896, EC 2.6.1.1). Catalysed by aspartate aminotransferase: BLGT_09405; aspartate aminotransferase: BLGT_05140.
* Phosphoenolpyruvate <=> Pyruvate. Nucleoside triphosphate + Pyruvate <=> NDP + Phosphoenolpyruvate (R02320, EC 2.7.1.40). Catalysed by pyruvate kinase: BLGT_04020.
* 2-Oxoglutarate <=> Succinyl-CoA. 2-Oxoglutarate + CoA + NAD+ <=> Succinyl-CoA + CO2 + NADH + H+ (R08549, EC 1.2.1.105). Catalysed by dihydrolipoyl dehydrogenase: BLGT_03590.
* D-Glutamate <=> 5-Oxo-D-proline. D-Glutamate <=> 5-Oxo-D-proline + H2O (R01583, EC 4.2.1.48). Catalysed by D-glutamate cyclase: BLGT_03245.
* (S)-Methylmalonate semialdehyde <=> Methylmalonate. (S)-Methylmalonate semialdehyde + NAD+ + H2O <=> Methylmalonate + NADH + H+ (R03869, EC 1.2.1.3). Catalysed by aldehyde dehydrogenase (NAD+): BLGT_03340.
* Mandelonitrile <=> Prunasin. Prunasin + H2O <=> Mandelonitrile + D-Glucose (R02558, EC 3.2.1.21). Catalysed by beta-glucosidase: BLGT_07995, BLGT_08015.
* Prunasin <=> Amygdalin. Prunasin + D-Glucose <=> Amygdalin + H2O (R02985, EC 3.2.1.21). Catalysed by beta-glucosidase: BLGT_07995, BLGT_08015.
* Quercetin <=> Isoquercitrin. Isoquercitrin + H2O <=> Quercetin + beta-D-Glucose (R13065, EC 3.2.1.21). Catalysed by beta-glucosidase: BLGT_07995, BLGT_08015.
* Itaconate <=> Itaconyl-CoA. ATP + Itaconate + CoA <=> ADP + Orthophosphate + Itaconyl-CoA (R02404, EC 6.2.1.5). Catalysed by succinyl-CoA synthetase alpha subunit: BLGT_05470; succinyl-CoA synthetase beta subunit: BLGT_05475.
* GTP <=> Guanosine 3'-diphosphate 5'-triphosphate. ATP + GTP <=> AMP + Guanosine 3'-diphosphate 5'-triphosphate (R00429, EC 2.7.6.5). Catalysed by GTP diphosphokinase / guanosine-3',5'-bis(diphosphate) 3'-diphosphatase: BLGT_06230; GTP pyrophosphokinase: BLGT_06400.
* Guanosine 3'-diphosphate 5'-triphosphate <=> Guanosine 3',5'-bis(diphosphate). Guanosine 3'-diphosphate 5'-triphosphate + H2O <=> Guanosine 3',5'-bis(diphosphate) + Orthophosphate (R03409, EC 3.6.1.11, 3.6.1.40). Catalysed by exopolyphosphatase / guanosine-5'-triphosphate,3'-diphosphate pyrophosphatase: BLGT_03860, BLGT_08090.
* Guanosine 3',5'-bis(diphosphate) <=> GDP. Guanosine 3',5'-bis(diphosphate) + H2O <=> GDP + Diphosphate (R00336, EC 3.1.7.2). Catalysed by GTP diphosphokinase / guanosine-3',5'-bis(diphosphate) 3'-diphosphatase: BLGT_06230.
* GDP <=> GTP. GTP + Pyruvate <=> GDP + Phosphoenolpyruvate (R00430, EC 2.7.1.40). Catalysed by pyruvate kinase: BLGT_04020.
* GTP <=> 3',5'-Cyclic GMP. GTP <=> 3',5'-Cyclic GMP + Diphosphate (R00434, EC 4.6.1.1). Catalysed by adenylate cyclase: BLGT_01760.
* Guanine <=> GMP. GMP + Diphosphate <=> Guanine + 5-Phospho-alpha-D-ribose 1-diphosphate (R01229, EC 2.4.2.22, 2.4.2.8). Catalysed by hypoxanthine phosphoribosyltransferase: BLGT_08445; xanthine phosphoribosyltransferase: BLGT_04615.
* Xanthine <=> Xanthosine 5'-phosphate. Xanthosine 5'-phosphate + Diphosphate <=> Xanthine + 5-Phospho-alpha-D-ribose 1-diphosphate (R02142, EC 2.4.2.22, 2.4.2.8). Catalysed by hypoxanthine phosphoribosyltransferase: BLGT_08445; xanthine phosphoribosyltransferase: BLGT_04615.
* dGTP <=> dGMP. dGTP + H2O <=> dGMP + Diphosphate (R01855, EC 3.6.1.-). Catalysed by XTP/dITP diphosphohydrolase: BLGT_02140.
* dGTP <=> Deoxyguanosine. dGTP + H2O <=> Deoxyguanosine + Triphosphate (R01856, EC 3.1.5.1). Catalysed by dGTPase: BLGT_03140.
* GTP <=> dGTP. GTP + Formate <=> dGTP + CO2 + H2O (R11633, EC 1.1.98.6). Catalysed by ribonucleoside-triphosphate reductase (formate): BLGT_08040.
* Dihydrofolate <=> Folate. Dihydrofolate + NAD+ <=> Folate + NADH + H+ (R02235, EC 1.5.1.3). Catalysed by dihydrofolate reductase: BLGT_08540.
* Folate <=> Tetrahydrofolate. Tetrahydrofolate + 2 NAD+ <=> Folate + 2 NADH + 2 H+ (R00937, EC 1.5.1.3). Catalysed by dihydrofolate reductase: BLGT_08540.
* Folinic acid <=> 5,10-Methenyltetrahydrofolate. ATP + Folinic acid + H+ <=> ADP + Orthophosphate + 5,10-Methenyltetrahydrofolate (R02301, EC 6.3.3.2). Catalysed by 5-formyltetrahydrofolate cyclo-ligase: BLGT_09175.
* Tetrahydrofolate <=> 10-Formyltetrahydrofolate. L-Methionyl-tRNA + 10-Formyltetrahydrofolate <=> Tetrahydrofolate + N-Formylmethionyl-tRNA (R03940, EC 2.1.2.9). Catalysed by methionyl-tRNA formyltransferase: BLGT_07865.
* Folate <=> Tetrahydrofolate. Tetrahydrofolate + 2 NADP+ <=> Folate + 2 NADPH + 2 H+ (R00940, EC 1.5.1.3). Catalysed by dihydrofolate reductase: BLGT_08540.
* Dihydrofolate <=> Folate. Dihydrofolate + NADP+ <=> Folate + NADPH + H+ (R02236, EC 1.5.1.3). Catalysed by dihydrofolate reductase: BLGT_08540.
* L-Methionine <=> Methanethiol. O-Acetyl-L-homoserine + Methanethiol <=> L-Methionine + Acetate (R00651, EC 2.5.1.49). Catalysed by O-acetylhomoserine (thiol)-lyase: BLGT_04365.
* Adenylyl sulfate <=> P1,P4-Bis(5'-adenosyl)tetraphosphate. Adenylyl sulfate + ATP <=> Sulfate + P1,P4-Bis(5'-adenosyl)tetraphosphate (R01618, EC 2.7.7.53). Catalysed by ATP adenylyltransferase: BLGT_05510.
* Adenosine <=> Adenine. Adenosine + Orthophosphate <=> Adenine + alpha-D-Ribose 1-phosphate (R01561, EC 2.4.2.1). Catalysed by purine-nucleoside/S-methyl-5'-thioadenosine phosphorylase / adenosine deaminase: BLGT_01895.
* AMP <=> Adenine. AMP + Diphosphate <=> Adenine + 5-Phospho-alpha-D-ribose 1-diphosphate (R00190, EC 2.4.2.7). Catalysed by adenine phosphoribosyltransferase: BLGT_05480.
* P1,P4-Bis(5'-adenosyl)tetraphosphate <=> ADP. ADP + ATP <=> Orthophosphate + P1,P4-Bis(5'-adenosyl)tetraphosphate (R00126, EC 2.7.7.53). Catalysed by ATP adenylyltransferase: BLGT_05510.
* ATP <=> 3',5'-Cyclic AMP. ATP <=> 3',5'-Cyclic AMP + Diphosphate (R00089, EC 4.6.1.1). Catalysed by adenylate cyclase: BLGT_01760.
* dATP <=> dADP. dATP + Pyruvate <=> dADP + Phosphoenolpyruvate (R01138, EC 2.7.1.40). Catalysed by pyruvate kinase: BLGT_04020.
* dADP <=> dAMP. ATP + dAMP <=> ADP + dADP (R01547, EC 2.7.4.3). Catalysed by adenylate kinase: BLGT_08870.
* ATP <=> dATP. ATP + Formate <=> dATP + CO2 + H2O (R11634, EC 1.1.98.6). Catalysed by ribonucleoside-triphosphate reductase (formate): BLGT_08040.
* 1-(5'-Phosphoribosyl)-5-amino-4-imidazolecarboxamide <=> 5-Amino-4-imidazolecarboxyamide. 1-(5'-Phosphoribosyl)-5-amino-4-imidazolecarboxamide + Diphosphate <=> 5-Amino-4-imidazolecarboxyamide + 5-Phospho-alpha-D-ribose 1-diphosphate (R04378, EC 2.4.2.7). Catalysed by adenine phosphoribosyltransferase: BLGT_05480.
* IMP <=> Hypoxanthine. IMP + Diphosphate <=> Hypoxanthine + 5-Phospho-alpha-D-ribose 1-diphosphate (R01132, EC 2.4.2.8). Catalysed by hypoxanthine phosphoribosyltransferase: BLGT_08445.
* Dimethylallyl diphosphate <=> tRNA containing 6-isopentenyladenosine. Dimethylallyl diphosphate + tRNA adenine <=> Diphosphate + tRNA containing 6-isopentenyladenosine (R01122, EC 2.5.1.75). Catalysed by tRNA dimethylallyltransferase: BLGT_06390.
* 3-Methyl-2-oxobutanoic acid <=> L-Valine. L-Valine + Pyruvate <=> 3-Methyl-2-oxobutanoic acid + L-Alanine (R01215, EC 2.6.1.66). Catalysed by alanine-synthesizing transaminase: BLGT_05590.
* 2-Oxobutanoate <=> Propanoyl-CoA. 2-Oxobutanoate + CoA <=> Propanoyl-CoA + Formate (R06987, EC 2.3.1.54). Catalysed by formate C-acetyltransferase: BLGT_04260.
* alpha-D-Glucose <=> D-Fructose (R00878, EC 5.3.1.5). Catalysed by xylose isomerase: BLGT_08330.
* D-Fructose <=> D-Fructose 6-phosphate. ATP + D-Fructose <=> ADP + D-Fructose 6-phosphate (R00760, EC 2.7.1.4). Catalysed by fructokinase: BLGT_06760.
* D-Fructose 1-phosphate <=> Glycerone phosphate. D-Fructose 1-phosphate <=> Glycerone phosphate + D-Glyceraldehyde (R02568, EC 4.1.2.13). Catalysed by fructose-bisphosphate aldolase, class II: BLGT_00730.
* alpha-D-Glucose <=> beta-D-Glucose (R01602, EC 5.1.3.3). Catalysed by aldose 1-epimerase: BLGT_06660, BLGT_06665.
* beta-D-Glucose <=> beta-D-Glucose 6-phosphate. ATP + beta-D-Glucose <=> ADP + beta-D-Glucose 6-phosphate (R01600, EC 2.7.1.2). Catalysed by glucokinase: BLGT_06750, BLGT_08395.
* beta-D-Glucose <=> beta-D-Glucose 6-phosphate. Polyphosphate + beta-D-Glucose <=> Polyphosphate + beta-D-Glucose 6-phosphate (R02187, EC 2.7.1.63). Catalysed by polyphosphate glucokinase: BLGT_07500.
* alpha-D-Glucose <=> Dextrin. Dextrin + H2O <=> D-Glucose + Dextrin (R01791, EC 3.2.1.10). Catalysed by oligo-1,6-glucosidase: BLGT_00025, BLGT_09090.
* CTP <=> CMP. CTP + H2O <=> CMP + Diphosphate (R00515, EC 3.6.1.-). Catalysed by nucleoside triphosphate pyrophosphatase: BLGT_09465.
* Uracil <=> Cytosine. Cytosine + H2O <=> Uracil + Ammonia (R00974, EC 3.5.4.1). Catalysed by cytosine/creatinine deaminase: BLGT_07685.
* dCTP <=> dUTP. dCTP + H2O <=> dUTP + Ammonia (R02325, EC 3.5.4.13). Catalysed by dCTP deaminase: BLGT_00080.
* dUDP <=> dUMP. ATP + dUMP <=> ADP + dUDP (R02098, EC 2.7.4.9). Catalysed by dTMP kinase: BLGT_01065.
* dUTP <=> UTP. UTP + Formate <=> dUTP + CO2 + H2O (R11635, EC 1.1.98.6). Catalysed by ribonucleoside-triphosphate reductase (formate): BLGT_08040.
* CTP <=> dCTP. CTP + Formate <=> dCTP + CO2 + H2O (R11636, EC 1.1.98.6). Catalysed by ribonucleoside-triphosphate reductase (formate): BLGT_08040.
* L-Serine <=> Dehydroalanine. L-Serine <=> Dehydroalanine + H2O (R00590, EC 4.3.1.17). Catalysed by L-serine dehydratase: BLGT_03875.
* L-Serine <=> L-Cysteine. L-Serine + Hydrogen sulfide <=> L-Cysteine + H2O (R00891, EC 4.2.1.22). Catalysed by cystathionine beta-synthase: BLGT_03090.
* L-Serine <=> 5,10-Methylenetetrahydromethanopterin. L-Serine + 5,6,7,8-Tetrahydromethanopterin <=> 5,10-Methylenetetrahydromethanopterin + Glycine + H2O (R09099, EC 2.1.2.1). Catalysed by glycine hydroxymethyltransferase: BLGT_03795.
* Chitobiose <=> N-Acetyl-D-glucosamine. Chitobiose + H2O <=> 2 N-Acetyl-D-glucosamine (R00022, EC 3.2.1.52). Catalysed by beta-N-acetylhexosaminidase: BLGT_03815.
* Hydroxyproline <=> L-1-Pyrroline-3-hydroxy-5-carboxylate. Hydroxyproline + NAD+ <=> L-1-Pyrroline-3-hydroxy-5-carboxylate + NADH + H+ (R03291, EC 1.5.1.2). Catalysed by pyrroline-5-carboxylate reductase: BLGT_04395.
* Hydroxyproline <=> L-1-Pyrroline-3-hydroxy-5-carboxylate. Hydroxyproline + NADP+ <=> L-1-Pyrroline-3-hydroxy-5-carboxylate + NADPH + H+ (R03293, EC 1.5.1.2). Catalysed by pyrroline-5-carboxylate reductase: BLGT_04395.
* alpha-D-Ribose 1-phosphate <=> D-Ribose 5-phosphate (R01057, EC 5.4.2.2). Catalysed by phosphoglucomutase: BLGT_08725.
* UMP <=> UTP. UTP + H2O <=> UMP + Diphosphate (R00662, EC 3.6.1.-). Catalysed by nucleoside triphosphate pyrophosphatase: BLGT_09465.
* UMP <=> Uracil. UMP + Diphosphate <=> Uracil + 5-Phospho-alpha-D-ribose 1-diphosphate (R00966, EC 2.4.2.9). Catalysed by uracil phosphoribosyltransferase: BLGT_09580.
* Thiamin diphosphate <=> Thiamin triphosphate. Thiamin diphosphate + ADP <=> Thiamin triphosphate + AMP (R11319, EC 2.7.4.3). Catalysed by adenylate kinase: BLGT_08870.
* Inositol 1-phosphate <=> myo-Inositol. Inositol 1-phosphate + H2O <=> myo-Inositol + Orthophosphate (R01185, EC 3.1.3.25). Catalysed by myo-inositol-1(or 4)-monophosphatase: BLGT_07830.
* meso-2,6-Diaminoheptanedioate <=> UDP-N-acetylmuramoyl-L-alanyl-gamma-D-glutamyl-meso-2,6-diaminopimelate. ATP + UDP-N-acetylmuramoyl-L-alanyl-D-glutamate + meso-2,6-Diaminoheptanedioate <=> ADP + Orthophosphate + UDP-N-acetylmuramoyl-L-alanyl-gamma-D-glutamyl-meso-2,6-diaminopimelate (R02788, EC 6.3.2.13). Catalysed by UDP-N-acetylmuramoyl-L-alanyl-D-glutamate--2,6-diaminopimelate ligase: BLGT_06680.
* UDP-N-acetylmuramoyl-L-alanyl-gamma-D-glutamyl-meso-2,6-diaminopimelate <=> UDP-N-acetylmuramoyl-L-alanyl-D-glutamyl-6-carboxy-L-lysyl-D-alanyl-D-alanine. ATP + UDP-N-acetylmuramoyl-L-alanyl-gamma-D-glutamyl-meso-2,6-diaminopimelate + D-Alanyl-D-alanine <=> ADP + Orthophosphate + UDP-N-acetylmuramoyl-L-alanyl-D-glutamyl-6-carboxy-L-lysyl-D-alanyl-D-alanine (R04617, EC 6.3.2.10). Catalysed by UDP-N-acetylmuramoyl-tripeptide--D-alanyl-D-alanine ligase: BLGT_06885.
* UDP-N-acetylmuramoyl-L-alanyl-D-glutamyl-6-carboxy-L-lysyl-D-alanyl-D-alanine <=> Undecaprenyl-diphospho-N-acetylmuramoyl-L-alanyl-D-glutamyl-meso-2,6-diaminopimeloyl-D-alanyl-D-alanine. UDP-N-acetylmuramoyl-L-alanyl-D-glutamyl-6-carboxy-L-lysyl-D-alanyl-D-alanine + di-trans,poly-cis-Undecaprenyl phosphate <=> UMP + Undecaprenyl-diphospho-N-acetylmuramoyl-L-alanyl-D-glutamyl-meso-2,6-diaminopimeloyl-D-alanyl-D-alanine (R05630, EC 2.7.8.13). Catalysed by phospho-N-acetylmuramoyl-pentapeptide-transferase: BLGT_06880.
* Undecaprenyl-diphospho-N-acetylmuramoyl-L-alanyl-D-glutamyl-meso-2,6-diaminopimeloyl-D-alanyl-D-alanine <=> Undecaprenyl-diphospho-N-acetylmuramoyl-(N-acetylglucosamine)-L-alanyl-D-glutamyl-meso-2,6-diaminopimeloyl-D-alanyl-D-alanine. Undecaprenyl-diphospho-N-acetylmuramoyl-L-alanyl-D-glutamyl-meso-2,6-diaminopimeloyl-D-alanyl-D-alanine + UDP-N-acetyl-alpha-D-glucosamine <=> Undecaprenyl-diphospho-N-acetylmuramoyl-(N-acetylglucosamine)-L-alanyl-D-glutamyl-meso-2,6-diaminopimeloyl-D-alanyl-D-alanine + UDP (R05032, EC 2.4.1.227). Catalysed by UDP-N-acetylglucosamine--N-acetylmuramyl-(pentapeptide) pyrophosphoryl-undecaprenol N-acetylglucosamine transferase: BLGT_06865.
